Path2Models BMID000000141099: Benzoxazinoid biosynthesis
Organism: Geobacillus sp. (strain WCH70)
1 reaction and 4 genes.
The model assigns no subsystems; reactions are grouped by the KEGG pathway of their KEGG reaction, so a group may be only a fragment of its pathway. Arrows are two-way because the pipeline did not curate directions.

reaction | equation | compartment | EC | gene rule | PMID
MNXR5141_i: (1S,2R)-1-C-(indol-3-yl)glycerol 3-phosphate D-glyceraldehyde-3-phosphate-lyase | indole + D-glyceraldehyde 3-phosphate <=> (1S,2R)-1-C-(indol-3-yl)glycerol 3-phosphate(2-) | intracellular | 4.1.2.8, 4.2.1.20 | GWCH70_2138 or MetaCyc_GH2C_1524_MONOMER or MetaCyc_GH2C_2234_MONOMER or MetaCyc_GH2C_2233_MONOMER | -